One subsystem of Listeria_monocytogenes_J0161_SEED_model (yw595/SEED), a genome-scale metabolic model of Listeria monocytogenes J0161: 4 reactions and 6 genes.

reaction | equation | compartment | EC | gene rule | PMID
Acetyl-CoA:maltose O-acetyltransferase | Acetyl-CoA + Maltose => CoA + Acetyl-maltose | cytosol | 2.3.1.79 | peg.1707 | -
Maltose:orthophosphate 1-beta-D-glucosyltransferase | Phosphate + H+ + Maltose <=> D-Glucose + beta-D-Glucose 1-phosphate | cytosol | 2.4.1.8 | peg.343 and peg.344 | -
alpha-D-Glucoside glucohydrolase | H2O + Maltose <=> 2 D-Glucose | cytosol | 3.2.1.20 | (peg.857) or (peg.858) | -
beta-D-Glucose 1-phosphate 1,6-phosphomutase | beta-D-Glucose 1-phosphate <=> beta-D-Glucose 6-phosphate | cytosol | 5.4.2.6 | peg.1992 | -

Genes: peg.1707, peg.343, peg.344, peg.857, peg.858, peg.1992

Subsystem: Maltose and Maltodextrin Utilization